Propanoate metabolism in Rhodotorula toruloides NP11
Subsystem of Rhodosporidium toruloides-GEM_v1.3.0 (SysBioChalmers/MESBcourse), a genome-scale metabolic model of Rhodotorula toruloides NP11. It holds 23 reactions and 22 genes.

1. 4-aminobutyrate transaminase (r_0068), EC 2.6.1.19
   2-oxoglutarate + gamma-aminobutyrate => L-glutamate + succinic semialdehyde  (cytoplasm)
   Genes: RHTO_00202
   Note: Included by getModelFromHomology

2. acetyl-CoA synthetase (r_0112), EC 6.2.1.1
   acetate + ATP + CoA => acetyl-CoA + AMP + diphosphate  (cytoplasm)
   Genes: RHTO_08027
   Note: Included by getModelFromHomology

3. acetyl-CoA C-acetyltransferase (r_0103), EC 2.3.1.9
   2 acetyl-CoA => acetoacetyl-CoA + CoA  (cytoplasm)
   Genes: RHTO_02048
   Note: Included by getModelFromHomology

4. acetyl-CoA carboxylase, reaction (r_0109), EC 6.3.4.14
   acetyl-CoA + ATP + bicarbonate => ADP + H+ + malonyl-CoA + phosphate  (cytoplasm)
   Genes: RHTO_02161 and RHTO_02004
   Note: Identified from homology to Yarrowia lipolytica

5. acetyl-CoA synthetase (r_0113), EC 6.2.1.1
   acetate + ATP + CoA => acetyl-CoA + AMP + diphosphate  (mitochondrion)
   Genes: RHTO_08027
   Note: Included by getModelFromHomology

6. acetyl-CoA C-acetyltransferase (r_0104), EC 2.3.1.9
   2 acetyl-CoA => acetoacetyl-CoA + CoA  (mitochondrion)
   Genes: RHTO_02048
   Note: Included by getModelFromHomology

7. acetyl-Coa carboxylase (r_0108), EC 6.3.4.14, 6.4.1.2
   acetyl-CoA + ATP + bicarbonate => ADP + H+ + malonyl-CoA + phosphate  (mitochondrion)
   Genes: RHTO_02004
   Note: Included by getModelFromHomology

8. acetyl-CoA synthetase nuclear (r_0114), EC 6.2.1.1
   acetate + ATP + CoA => acetyl-CoA + AMP + diphosphate  (nucleus)
   Genes: RHTO_08027
   Note: Included by getModelFromHomology

9. aconitase (r_0117), EC 4.2.1.79
   2-methylcitrate <=> (2S,3R)-3-hydroxybutane-1,2,3-tricarboxylic acid  (mitochondrion)
   Genes: RHTO_05042
   Note: Included by getModelFromHomology

10. glycine cleavage system (r_0501), EC 1.4.4.2, 1.8.1.4, 2.1.2.10
   L-glycine + NAD + THF => 5,10-methylenetetrahydrofolate + ammonium + CO2 + NADH  (mitochondrion)
   Genes: RHTO_02808 and RHTO_01709 and RHTO_07893 and RHTO_06925
   Note: Included by getModelFromHomology

11. itaconate-CoA ligase (ADP-forming) (r_0668), EC 6.2.1.5
   ATP + CoA + itaconate <=> ADP + itaconyl-CoA + phosphate  (mitochondrion)
   Genes: RHTO_05264 and RHTO_01205
   Note: Included by getModelFromHomology

12. L-lactaldehyde:NADP+ 1-oxidoreductase (r_0688), EC 1.1.1.-, 1.1.1.21, 1.1.1.265, 1.1.1.283
   H+ + methylglyoxal + NADPH => (S)-lactaldehyde + NADP(+)  (cytoplasm)
   Genes: RHTO_00641 or RHTO_03406 or RHTO_03963
   Note: Included by getModelFromHomology

13. pyruvate dehydrogenase (r_0961), EC 1.2.4.1, 1.8.1.4, 2.3.1.12
   CoA + NAD + pyruvate => acetyl-CoA + CO2 + NADH  (mitochondrion)
   Genes: RHTO_07250 and RHTO_01852 and RHTO_07893 and RHTO_01754 and RHTO_03543
   Note: Included by getModelFromHomology

14. tetrahydrofolate aminomethyltransferase (r_1030), EC 1.4.4.2, 1.8.1.4, 2.1.2.10
   5,10-methenyl-THF + H2O => 5-formyltetrahydrofolic acid + H+  (mitochondrion)
   Genes: RHTO_02808 and RHTO_01709 and RHTO_07893 and RHTO_06925
   Note: Included by getModelFromHomology

15. glycine-cleavage complex (lipoamide) (r_0504), EC 1.4.4.2, 1.8.1.4, 2.1.2.10
   H+ + L-glycine + lipoamide => CO2 + S(8)-aminomethyldihydrolipoamide  (mitochondrion)
   Genes: RHTO_02808 and RHTO_01709 and RHTO_07893 and RHTO_06925
   Note: Included by getModelFromHomology

16. glycine-cleavage system (lipoamide) (r_0509), EC 1.4.4.2, 1.8.1.4, 2.1.2.10
   S(8)-aminomethyldihydrolipoamide + THF => 5,10-methylenetetrahydrofolate + ammonium + dihydrolipoamide  (mitochondrion)
   Genes: RHTO_02808 and RHTO_01709 and RHTO_07893 and RHTO_06925
   Note: Included by getModelFromHomology

17. glycine-cleavage complex (lipoamide) (r_0505), EC 1.2.4.2, 1.4.4.2, 1.8.1.4, 2.1.2.10, 2.3.1.61
   dihydrolipoamide + NAD => H+ + lipoamide + NADH  (mitochondrion)
   Genes: (RHTO_02312 and RHTO_07893 and RHTO_04225) or (RHTO_02312 and RHTO_07893 and RHTO_07860) or (RHTO_02808 and RHTO_01709 and RHTO_07893 and RHTO_06925) or RHTO_07860
   Note: Included by getModelFromHomology

18. oxoglutarate dehydrogenase (lipoamide) (r_0832), EC 1.2.4.2, 1.8.1.4, 2.3.1.61
   2-oxoglutarate + H+ + lipoamide => CO2 + S(8)-succinyldihydrolipoamide  (mitochondrion)
   Genes: RHTO_02312 and RHTO_07893 and RHTO_07860
   Note: Included by getModelFromHomology

19. oxoglutarate dehydrogenase (dihydrolipoamide S-succinyltransferase) (r_0831), EC 1.2.4.2, 1.8.1.4, 2.3.1.61
   CoA + S(8)-succinyldihydrolipoamide => dihydrolipoamide + succinyl-CoA  (mitochondrion)
   Genes: RHTO_02312 and RHTO_07893 and RHTO_07860
   Note: Included by getModelFromHomology

20. succinate-CoA ligase (ADP-forming) (r_1022), EC 6.2.1.5
   ADP + phosphate + succinyl-CoA => ATP + CoA + succinate  (mitochondrion)
   Genes: RHTO_05264 and RHTO_01205
   Note: Included by getModelFromHomology

21. glycine-cleavage complex (lipoylprotein) (r_0506), EC 1.4.4.2, 1.8.1.4, 2.1.2.10
   H+ + L-glycine + lipoylprotein => CO2 + S(8)-aminomethyldihydrolipoylprotein  (mitochondrion)
   Genes: RHTO_02808 and RHTO_01709 and RHTO_07893 and RHTO_06925
   Note: Included by getModelFromHomology

22. glycine-cleavage complex (lipoylprotein) (r_0507), EC 1.4.4.2, 1.8.1.4, 2.1.2.10
   S(8)-aminomethyldihydrolipoylprotein + THF => 5,10-methylenetetrahydrofolate + ammonium + dihydrolipoylprotein  (mitochondrion)
   Genes: RHTO_02808 and RHTO_01709 and RHTO_07893 and RHTO_06925
   Note: Included by getModelFromHomology

23. glycine-cleavage complex (lipoylprotein) (r_0508), EC 1.4.4.2, 1.8.1.4, 2.1.2.10
   dihydrolipoylprotein + NAD => H+ + lipoylprotein + NADH  (mitochondrion)
   Genes: RHTO_02808 and RHTO_01709 and RHTO_07893 and RHTO_06925
   Note: Included by getModelFromHomology

Genes: RHTO_00202, RHTO_02048, RHTO_02004, RHTO_02161, RHTO_08027, RHTO_05042, RHTO_02808, RHTO_01709, RHTO_07893, RHTO_06925, RHTO_02312, RHTO_04225, RHTO_07860, RHTO_05264, RHTO_01205, RHTO_00641, RHTO_03406, RHTO_03963, RHTO_07250, RHTO_01852, RHTO_01754, RHTO_03543